One subsystem of AGORA 1.03 Anaerococcus prevotii DSM 20548, a genome-scale metabolic model of Anaerococcus prevotii DSM 20548: 14 reactions and 10 genes.

- Citrate ⇌ Isocitrate in the cytosol. Aconitase (EC 4.2.1.3), encoded by 525919.4.peg.1043.
- cis-Aconitate + H2O ⇌ Isocitrate in the cytosol. aconitase (half-reaction B, Isocitrate hydro-lyase) (EC 4.2.1.3), encoded by unknown gene and g.2043.peg.848.
- Isocitrate + NAD+ ⇌ 2-Oxoglutarate + CO2 + NADH in the cytosol. isocitrate dehydrogenase NAD (EC 1.1.1.286, 1.1.1.41), encoded by 525919.4.peg.1042.
- Citrate ⇌ cis-Aconitate + H2O in the cytosol. aconitase (half-reaction A, Citrate hydro-lyase) (EC 4.2.1.3), encoded by unknown gene and g.2043.peg.848.
- Citrate + CoA + H+ ⇌ Acetyl-CoA + H2O + Oxaloacetate in the cytosol. Oxaloacetate synthase, reversible, encoded by 525919.4.peg.1041.
- ITP(3-) + Oxaloacetate → CO2 + IDP(3-) + Phosphoenolpyruvate in the cytosol. ITP oxaloacetate carboxy lyase adding ITP phosphoenolpyruvate forming, irreversible, encoded by g.2043.peg.361.
- ATP + Oxaloacetate ⇌ ADP + CO2 + Phosphoenolpyruvate in the cytosol. phosphoenolpyruvate carboxykinase, encoded by 525919.4.peg.1860.
- Fumarate + Menaquinol 8 → Menaquinone 8 + Succinate in the cytosol. fumarate reductase, encoded by unknown gene and (g.2043.peg.1309 or g.2043.peg.1434 or g.2043.peg.1326) and unknown genes.
- FAD + Succinate ⇌ FADH2 + Fumarate in the cytosol. succinate dehydrogenase (EC 1.3.5.1), encoded by g.2043.peg.1326 or g.2043.peg.1309 or g.2043.peg.1434.
- 2-Demethylmenaquinol 8 + Fumarate → 2-Demethylmenaquinone 8 + Succinate in the cytosol. fumarate reductase (EC 1.3.99.1), encoded by unknown genes and (g.2043.peg.1326 or g.2043.peg.1434 or g.2043.peg.1309).
- Ubiquinone-8 + Succinate → Fumarate + Ubiquinol-8 in the cytosol. succinate dehydrogenase (irreversible), encoded by unknown genes and (g.2043.peg.1309 or g.2043.peg.1434 or g.2043.peg.1326) and unknown gene.
- Fumarate + Ubiquinol-8 → Ubiquinone-8 + Succinate in the cytosol. fumarate reductase, no gene assigned.
- ATP + CoA + Succinate ⇌ ADP + phosphate + Succinyl-CoA in the cytosol. succinyl-CoA synthetase (ADP-forming) (EC 6.2.1.5), no gene assigned.
- Fumarate + H2O ⇌ (S)-malate(2-) in the cytosol. Fumarase (EC 4.2.1.2), encoded by 525919.4.peg.265.

Genes: 525919.4.peg.1043, g.2043.peg.848, g.2043.peg.1309, g.2043.peg.1434, g.2043.peg.1326, 525919.4.peg.265, 525919.4.peg.1042, g.2043.peg.361, 525919.4.peg.1041, 525919.4.peg.1860

Subsystem: Citric acid cycle